# Metabolic pathways - Vitreoscilla stercoraria (part 5 of 7)
KEGG pathway vst01100
Organism: Vitreoscilla stercoraria (Prokaryotes > Bacteria > Betaproteobacteria > Vitreoscilla)
Derived from the reference map by orthology, which does not show that the pathway is active here.

## Assimilatory sulfate reduction, sulfate => H2S (module M00176, partly present)
Step 4: Sulfite <=> Hydrogen sulfide. Hydrogen sulfide + 3 NADP+ + 3 H2O <=> Sulfite + 3 NADPH + 3 H+ (R00858, EC 1.8.1.2). Catalysed by sulfite reductase (NADPH) flavoprotein alpha-component: LVJ81_00925; sulfite reductase (NADPH) hemoprotein beta-component: cysI (LVJ81_00930).

## Isoleucine biosynthesis, pyruvate => 2-oxobutanoate (module M00535, partly present)
Step 1: Pyruvate <=> (R)-2-Methylmalate. Reaction R07399. No gene is listed for this step.
Step 2: (R)-2-Methylmalate <=> 2-Methylmaleate. (R)-2-Methylmalate <=> 2-Methylmaleate + H2O (R03896, EC 4.2.1.35). Catalysed by 3-isopropylmalate/(R)-2-methylmalate dehydratase large subunit: leuC; 3-isopropylmalate/(R)-2-methylmalate dehydratase small subunit: leuD.
Step 3: 2-Methylmaleate <=> D-erythro-3-Methylmalate. 2-Methylmaleate + H2O <=> D-erythro-3-Methylmalate (R03898, EC 4.2.1.35). Catalysed by 3-isopropylmalate/(R)-2-methylmalate dehydratase large subunit: leuC; 3-isopropylmalate/(R)-2-methylmalate dehydratase small subunit: leuD.
Step 4: D-erythro-3-Methylmalate <=> 2-Oxobutanoate. 2-Oxobutanoate + CO2 + NADH + H+ <=> D-erythro-3-Methylmalate + NAD+ (R00994, EC 1.1.1.85). Catalysed by 3-isopropylmalate dehydrogenase: leuB.

## Hydroxyproline degradation, trans-4-hydroxy-L-proline => 2-oxoglutarate (module M00948, partly present)
Step 1: Hydroxyproline <=> cis-4-Hydroxy-D-proline (R03296, EC 5.1.1.8). Catalysed by 4-hydroxyproline epimerase: LVJ81_04475.
Step 2: cis-4-Hydroxy-D-proline <=> 1-Pyrroline-4-hydroxy-2-carboxylate. cis-4-Hydroxy-D-proline + Acceptor <=> 1-Pyrroline-4-hydroxy-2-carboxylate + Reduced acceptor (R11428, EC 1.5.99.-). Catalysed by D-hydroxyproline dehydrogenase: LVJ81_04480.
Step 3: 1-Pyrroline-4-hydroxy-2-carboxylate <=> 2,5-Dioxopentanoate. Reaction R02280. No gene is listed for this step.
Step 4: 2,5-Dioxopentanoate <=> 2-Oxoglutarate. 2,5-Dioxopentanoate + NADP+ + H2O <=> 2-Oxoglutarate + NADPH + H+ (R00264, EC 1.2.1.3). Catalysed by aldehyde dehydrogenase (NAD+): LVJ81_10540.

## Pantothenate biosynthesis, 2-oxoisovalerate/spermine => pantothenate (module M00913, partly present)
Step 1: 3-Methyl-2-oxobutanoic acid <=> 2-Dehydropantoate. 5,10-Methylenetetrahydrofolate + 3-Methyl-2-oxobutanoic acid + H2O <=> Tetrahydrofolate + 2-Dehydropantoate (R01226, EC 2.1.2.11). Catalysed by 3-methyl-2-oxobutanoate hydroxymethyltransferase: panB (LVJ81_09455).
Step 2: 2-Dehydropantoate <=> (R)-Pantoate. Reaction R02472. No gene is listed for this step.
Step 3: New starting compound: Spermine <=> 3-Aminopropanal. Reaction R09076. No gene is listed for this step.
Step 4: 3-Aminopropanal <=> beta-Alanine. 3-Aminopropanal + NAD+ + H2O <=> beta-Alanine + NADH + H+ (R00904, EC 1.2.1.3). Catalysed by aldehyde dehydrogenase (NAD+): LVJ81_10540.
Step 5: (R)-Pantoate + beta-Alanine <=> Pantothenate. ATP + (R)-Pantoate + beta-Alanine <=> AMP + Diphosphate + Pantothenate (R02473, EC 6.3.2.1). Catalysed by pantoate--beta-alanine ligase: panC (LVJ81_09450).

## Dimethylsulfoniopropionate (DMSP) degradation, cleavage pathway, DMSP => acetyl-CoA (module M00991, partly present)
Step 1: S,S-Dimethyl-beta-propiothetin <=> Dimethyl sulfide + 3-Hydroxypropanoate. Reaction R13452. No gene is listed for this step.
Step 2: 3-Hydroxypropanoate <=> 3-Oxopropanoate (R13457). Catalysed by 3-hydroxypropionate dehydrogenase: LVJ81_04610.
Step 3: 3-Oxopropanoate <=> Acetyl-CoA. 3-Oxopropanoate + CoA + NAD+ <=> Acetyl-CoA + CO2 + NADH + H+ (R00705, EC 1.2.1.18, 1.2.1.27). Catalysed by malonate-semialdehyde dehydrogenase (acetylating) / methylmalonate-semialdehyde dehydrogenase: LVJ81_00490, LVJ81_04615. Alternatively: 3-Oxopropanoate + CoA + NADP+ <=> Acetyl-CoA + CO2 + NADPH + H+ (R00706, EC 1.2.1.18). Catalysed by malonate-semialdehyde dehydrogenase (acetylating) / methylmalonate-semialdehyde dehydrogenase: LVJ81_00490, LVJ81_04615.

## Serine biosynthesis, glycerate-3P => serine (module M00020, partly present)
Step 1: 3-Phospho-D-glycerate <=> 3-Phosphonooxypyruvate. Reaction R01513. No gene is listed for this step.
Step 2: 3-Phosphonooxypyruvate <=> O-Phospho-L-serine. O-Phospho-L-serine + 2-Oxoglutarate <=> 3-Phosphonooxypyruvate + L-Glutamate (R04173, EC 2.6.1.52). Catalysed by phosphoserine aminotransferase: serC.
Step 3: O-Phospho-L-serine <=> L-Serine. O-Phospho-L-serine + H2O <=> L-Serine + Orthophosphate (R00582, EC 3.1.3.3). Catalysed by phosphoserine phosphatase: serB (LVJ81_09660).

## C10-C20 isoprenoid biosynthesis, bacteria (module M00364, partly present)
Step 1: Dimethylallyl diphosphate + Isopentenyl diphosphate <=> Geranyl diphosphate. Dimethylallyl diphosphate + Isopentenyl diphosphate <=> Diphosphate + Geranyl diphosphate (R01658, EC 2.5.1.1). Catalysed by farnesyl diphosphate synthase: LVJ81_00030.
Step 2: Geranyl diphosphate + Isopentenyl diphosphate <=> trans,trans-Farnesyl diphosphate. Geranyl diphosphate + Isopentenyl diphosphate <=> Diphosphate + trans,trans-Farnesyl diphosphate (R02003, EC 2.5.1.10). Catalysed by farnesyl diphosphate synthase: LVJ81_00030.
Step 3: trans,trans-Farnesyl diphosphate + Isopentenyl diphosphate <=> Geranylgeranyl diphosphate. Reaction R02061. No gene is listed for this step.

## UDP-Glc biosynthesis, Glc => UDP-Glc (module M00549, partly present)
Step 1: alpha-D-Glucose <=> alpha-D-Glucose 6-phosphate. Reaction R01786 or R02189. No gene is listed for this step.
Step 2: alpha-D-Glucose 6-phosphate <=> D-Glucose 1-phosphate. D-Glucose 1-phosphate <=> alpha-D-Glucose 6-phosphate (R00959, EC 5.4.2.2). Catalysed by phosphomannomutase / phosphoglucomutase: LVJ81_08905.
Step 3: D-Glucose 1-phosphate <=> UDP-glucose. UTP + D-Glucose 1-phosphate <=> Diphosphate + UDP-glucose (R00289, EC 2.7.7.9). Catalysed by UTP--glucose-1-phosphate uridylyltransferase: galU (LVJ81_00485).

## Phosphatidylethanolamine (PE) biosynthesis, PA => PS => PE (module M00093, partly present)
Step 1: Phosphatidate <=> CDP-diacylglycerol. CTP + Phosphatidate <=> Diphosphate + CDP-diacylglycerol (R01799, EC 2.7.7.41). Catalysed by phosphatidate cytidylyltransferase: LVJ81_01420, LVJ81_11035.
Step 2: CDP-diacylglycerol <=> Phosphatidylserine. CDP-diacylglycerol + L-Serine <=> CMP + Phosphatidylserine (R01800, EC 2.7.8.8). Catalysed by CDP-diacylglycerol---serine O-phosphatidyltransferase: pssA (LVJ81_10005).
Step 3: Phosphatidylserine <=> Phosphatidylethanolamine. Reaction R02055. No gene is listed for this step.

## Guanine ribonucleotide degradation, GMP => Urate (module M00959, partly present)
Step 1: GMP <=> Guanosine. GMP + H2O <=> Guanosine + Orthophosphate (R01227, EC 3.1.3.5). Catalysed by 5'/3'-nucleotidase: surE.
Step 2: Guanosine <=> Guanine. Guanosine + Orthophosphate <=> Guanine + alpha-D-Ribose 1-phosphate (R02147, EC 2.4.2.1). Catalysed by purine-nucleoside/S-methyl-5'-thioadenosine phosphorylase / adenosine deaminase: pgeF.
Step 3: Guanine <=> Xanthine. Reaction R01676. No gene is listed for this step.
Step 4: Xanthine <=> Urate. Reaction R02103 or R02107. No gene is listed for this step.

## GDP-DDmanHep biosynthesis, sedoheptulose-7P => GDP-DDmanHep (module M01028, partly present)
Step 1: Sedoheptulose 7-phosphate <=> D-glycero-alpha-D-manno-Heptose 7-phosphate (R09769, EC 5.3.1.28). Catalysed by D-sedoheptulose 7-phosphate isomerase: LVJ81_12095.
Step 2: D-glycero-alpha-D-manno-Heptose 7-phosphate <=> D-glycero-alpha-D-manno-Heptose 1,7-bisphosphate. Reaction R09770. No gene is listed for this step.
Step 3: D-glycero-alpha-D-manno-Heptose 1,7-bisphosphate <=> D-glycero-alpha-D-manno-Heptose 1-phosphate. D-glycero-alpha-D-manno-Heptose 1,7-bisphosphate + H2O <=> D-glycero-alpha-D-manno-Heptose 1-phosphate + Orthophosphate (R09771, EC 3.1.3.83). Catalysed by D-glycero-D-manno-heptose 1,7-bisphosphate phosphatase: gmhB.
Step 4: D-glycero-alpha-D-manno-Heptose 1-phosphate <=> GDP-D-glycero-alpha-D-manno-heptose. Reaction R09772. No gene is listed for this step.

## Dimethylsulfoniopropionate (DMSP) degradation, demethylation pathway, DMSP => methanethiol (module M00990, partly present)
Step 1: S,S-Dimethyl-beta-propiothetin <=> 3-(Methylthio)propanoate. Reaction R10333. No gene is listed for this step.
Step 2: 3-(Methylthio)propanoate <=> 3-(Methylthio)propanoyl-CoA. ATP + 3-(Methylthio)propanoate + CoA <=> AMP + Diphosphate + 3-(Methylthio)propanoyl-CoA (R10820, EC 6.2.1.44). Catalysed by 3-(methylthio)propionyl---CoA ligase: LVJ81_01495, LVJ81_08110.
Step 3: 3-(Methylthio)propanoyl-CoA <=> 3-(Methylthio)acryloyl-CoA. 3-(Methylthio)propanoyl-CoA + Acceptor <=> 3-(Methylthio)acryloyl-CoA + Reduced acceptor (R11130, EC 1.3.99.41). Catalysed by 3-(methylsulfanyl)propanoyl-CoA dehydrogenase: LVJ81_00465.
Step 4: 3-(Methylthio)acryloyl-CoA <=> Methanethiol + Acetaldehyde. Reaction R10936. No gene is listed for this step.

## Further reactions
  3-Oxo-OPC8-CoA <=> OPC6-CoA. OPC6-CoA + Acetyl-CoA <=> CoA + 3-Oxo-OPC8-CoA (R07891, EC 2.3.1.16). Catalysed by acetyl-CoA acyltransferase: LVJ81_10850.
  3-Oxo-OPC6-CoA <=> OPC4-CoA. OPC4-CoA + Acetyl-CoA <=> CoA + 3-Oxo-OPC6-CoA (R07895, EC 2.3.1.16). Catalysed by acetyl-CoA acyltransferase: LVJ81_10850.
  3-Oxo-OPC4-CoA <=> (+)-7-Isojasmonic acid CoA. (+)-7-Isojasmonic acid CoA + Acetyl-CoA <=> CoA + 3-Oxo-OPC4-CoA (R07899, EC 2.3.1.16). Catalysed by acetyl-CoA acyltransferase: LVJ81_10850.
  Acetoacetyl-CoA <=> (R)-3-Hydroxybutanoyl-CoA. (R)-3-Hydroxybutanoyl-CoA + NADP+ <=> Acetoacetyl-CoA + NADPH + H+ (R01977, EC 1.1.1.36). Catalysed by acetoacetyl-CoA reductase: phbB (LVJ81_08000).
  2-Oxoglutarate <=> L-Glutamate. L-Glutamate + NADP+ + H2O <=> 2-Oxoglutarate + Ammonia + NADPH + H+ (R00248, EC 1.4.1.13, 1.4.1.4). Catalysed by glutamate dehydrogenase (NADP+): gdhA (LVJ81_12430); glutamate synthase (NADPH) large chain: gltB (LVJ81_05830); glutamate synthase (NADPH) small chain: LVJ81_05825.
  5'-Methylthioadenosine <=> 5-Methylthio-D-ribose. 5'-Methylthioadenosine + H2O <=> Adenine + 5-Methylthio-D-ribose (R01401, EC 3.2.2.9). Catalysed by adenosylhomocysteine nucleosidase: LVJ81_12335.
  5'-Methylthioadenosine <=> S-Methyl-5-thio-D-ribose 1-phosphate. 5'-Methylthioadenosine + Orthophosphate <=> Adenine + S-Methyl-5-thio-D-ribose 1-phosphate (R01402, EC 2.4.2.28). Catalysed by purine-nucleoside/S-methyl-5'-thioadenosine phosphorylase / adenosine deaminase: pgeF.
  4-Methylthio-2-oxobutanoic acid <=> L-Methionine. 4-Methylthio-2-oxobutanoic acid + L-Glutamate <=> L-Methionine + 2-Oxoglutarate (R07396, EC 2.6.1.57). Catalysed by aromatic-amino-acid transaminase: LVJ81_02785.
  Geranylgeranyl diphosphate <=> Prephytoene diphosphate. 2 Geranylgeranyl diphosphate <=> Diphosphate + Prephytoene diphosphate (R02065, EC 2.5.1.32). Catalysed by 15-cis-phytoene synthase: hpnD (LVJ81_09805).
  Prephytoene diphosphate <=> 15-cis-Phytoene. Prephytoene diphosphate <=> Diphosphate + 15-cis-Phytoene (R04218, EC 2.5.1.32). Catalysed by 15-cis-phytoene synthase: hpnD.
  trans-Anhydromevalonate 5-phosphate <=> Isopentenyl phosphate. trans-Anhydromevalonate 5-phosphate <=> Isopentenyl phosphate + CO2 (R12895, EC 4.1.1.126). Catalysed by flavin prenyltransferase: LVJ81_08170.
  5-Oxopentanoate <=> Glutarate. 5-Oxopentanoate + NAD+ + H2O <=> Glutarate + NADH + H+ (R02401, EC 1.2.1.20). Catalysed by succinate-semialdehyde dehydrogenase / glutarate-semialdehyde dehydrogenase: LVJ81_10840.
  Glutaryl-CoA <=> Crotonoyl-CoA. Glutaryl-CoA + Electron-transferring flavoprotein <=> Crotonoyl-CoA + Reduced electron-transferring flavoprotein + CO2 (R02488, EC 1.3.8.6). Catalysed by glutaryl-CoA dehydrogenase: LVJ81_04270.
  2-Phosphoglycolate <=> Glycolate. 2-Phosphoglycolate + H2O <=> Glycolate + Orthophosphate (R01334, EC 3.1.3.18). Catalysed by phosphoglycolate phosphatase: LVJ81_03180, LVJ81_07035, LVJ81_11180.
  Glycolate + Oxygen <=> Glyoxylate + Hydrogen peroxide (R00475, EC 1.1.3.15). Catalysed by glycolate dehydrogenase FAD-linked subunit: LVJ81_09590; glycolate dehydrogenase FAD-binding subunit: glcE (LVJ81_09595); glycolate dehydrogenase iron-sulfur subunit: glcF (LVJ81_09600).
  Glyoxylate + L-Glutamate <=> 2-Oxoglutarate + Glycine. Glycine + 2-Oxoglutarate <=> Glyoxylate + L-Glutamate (R00372, EC 2.6.1.-). Catalysed by 2-aminoadipate transaminase: LVJ81_03675.
  Glyoxylate <=> Glycine. L-Alanine + Glyoxylate <=> Pyruvate + Glycine (R00369, EC 2.6.1.-). Catalysed by 2-aminoadipate transaminase: LVJ81_03675.
  Demethylmenaquinol <=> Menaquinol. Demethylmenaquinol + S-Adenosyl-L-methionine <=> Menaquinol + S-Adenosyl-L-homocysteine (R09736, EC 2.1.1.163). Catalysed by demethylmenaquinone methyltransferase / 2-methoxy-6-polyprenyl-1,4-benzoquinol methylase: ubiE.
  Cob(II)yrinate a,c diamide <=> Adenosyl cobyrinate a,c diamide. 2 ATP + 2 Cob(II)yrinate a,c diamide + [Reduced NADPH---hemoprotein reductase] <=> 2 Triphosphate + 2 Adenosyl cobyrinate a,c diamide + [Oxidized NADPH---hemoprotein reductase] (R12184, EC 2.5.1.17). Catalysed by cob(I)alamin adenosyltransferase: LVJ81_02105.
  4-Methylbenzyl alcohol <=> p-Tolualdehyde. 4-Methylbenzyl alcohol + NAD+ <=> p-Tolualdehyde + NADH + H+ (R05282, EC 1.1.1.90). Catalysed by aryl-alcohol dehydrogenase: LVJ81_12900.
  2-Methylbenzyl alcohol <=> 2-Methylbenzaldehyde. 2-Methylbenzyl alcohol + NAD+ <=> 2-Methylbenzaldehyde + NADH + H+ (R05348, EC 1.1.1.90). Catalysed by aryl-alcohol dehydrogenase: LVJ81_12900.
  3-Methylbenzyl alcohol <=> 3-Methylbenzaldehyde. 3-Methylbenzyl alcohol + NAD+ <=> 3-Methylbenzaldehyde + NADH + H+ (R05347, EC 1.1.1.90). Catalysed by aryl-alcohol dehydrogenase: LVJ81_12900.
  3-Oxoadipyl-CoA <=> Succinyl-CoA. Succinyl-CoA + Acetyl-CoA <=> CoA + 3-Oxoadipyl-CoA (R00829, EC 2.3.1.16). Catalysed by acetyl-CoA acyltransferase: LVJ81_10850.
  3,4-Dihydroxy-L-phenylalanine <=> 4,5-seco-Dopa. 3,4-Dihydroxy-L-phenylalanine + Oxygen <=> 4,5-seco-Dopa (R08836, EC 1.13.11.-). Catalysed by 4,5-DOPA dioxygenase extradiol: ygiD (LVJ81_07400).
  Coproporphyrin III <=> Fe-coproporphyrin III. Fe-coproporphyrin III + 2 H+ <=> Coproporphyrin III + Fe2+ (R11329, EC 4.99.1.9). Catalysed by protoporphyrin/coproporphyrin ferrochelatase: hemH.
  D-Mannose 6-phosphate <=> D-Mannose 1-phosphate (R01818, EC 5.4.2.8). Catalysed by phosphomannomutase / phosphoglucomutase: LVJ81_08905.
  N-Acetyl-L-citrulline <=> L-Citrulline. N-Acetyl-L-citrulline + H2O <=> Acetate + L-Citrulline (R09107, EC 3.5.1.16). Catalysed by acetylornithine deacetylase: argE.
  Anthraniloyl-CoA <=> 2-Methylquinolin-4-ol. Anthraniloyl-CoA + 2 Malonyl-CoA <=> 2-Methylquinolin-4-ol + 3 CO2 + 3 CoA (R12049, EC 2.3.1.-). Catalysed by acyl carrier protein: acpP (LVJ81_02775).
  Indoleglycerol phosphate <=> Indole. Indoleglycerol phosphate <=> Indole + D-Glyceraldehyde 3-phosphate (R02340, EC 4.2.1.20). Catalysed by tryptophan synthase alpha chain: trpA; tryptophan synthase beta chain: trpB.
  Acetate <=> Acetyl-CoA. ATP + Acetate + CoA <=> AMP + Diphosphate + Acetyl-CoA (R00235, EC 6.2.1.1). Catalysed by acetyl-CoA synthetase: acs (LVJ81_08140).
  5,10-Methylenetetrahydrofolate <=> 5-Methyltetrahydrofolate. 5-Methyltetrahydrofolate + NAD+ <=> 5,10-Methylenetetrahydrofolate + NADH + H+ (R07168, EC 1.5.1.54). Catalysed by methylenetetrahydrofolate reductase (NADH): metF (LVJ81_12065).
  Thiamin monophosphate <=> Thiamine. Thiamin monophosphate + H2O <=> Thiamine + Orthophosphate (R02135, EC 3.1.3.100). Catalysed by ribosome biogenesis GTPase / thiamine phosphate phosphatase: rsgA (LVJ81_10145).
  UDP-N-acetyl-alpha-D-glucosamine <=> UDP-2-acetamido-4-dehydro-2,6-dideoxyglucose. UDP-N-acetyl-alpha-D-glucosamine <=> UDP-2-acetamido-4-dehydro-2,6-dideoxyglucose + H2O (R10266, EC 4.2.1.135). Catalysed by UDP-N-acetylglucosamine 4,6-dehydratase: LVJ81_10765.
  2-trans,6-trans-Farnesal <=> Farnesoic acid. 2-trans,6-trans-Farnesal + NAD+ + H2O <=> Farnesoic acid + NADH + H+ (R08146, EC 1.2.1.3). Catalysed by aldehyde dehydrogenase (NAD+): LVJ81_10540.
  Dethiobiotin <=> Biotin. Dethiobiotin + Sulfur donor + 2 S-Adenosyl-L-methionine + 2 e- + 2 H+ <=> Biotin + 2 L-Methionine + 2 5'-Deoxyadenosine (R01078, EC 2.8.1.6). Catalysed by biotin synthase: bioB (LVJ81_08265).
  L-Threonine <=> 2-Oxobutanoate. L-Threonine <=> 2-Oxobutanoate + Ammonia (R00996, EC 4.3.1.19). Catalysed by threonine dehydratase: ilvA.
  S-Adenosyl-L-homocysteine <=> S-Ribosyl-L-homocysteine. S-Adenosyl-L-homocysteine + H2O <=> S-Ribosyl-L-homocysteine + Adenine (R00194, EC 3.2.2.9). Catalysed by adenosylhomocysteine nucleosidase: LVJ81_12335.
  Ammonia <=> L-Glutamine. ATP + L-Glutamate + Ammonia <=> ADP + Orthophosphate + L-Glutamine (R00253, EC 6.3.1.2). Catalysed by glutamine synthetase: LVJ81_02525, LVJ81_04360, glnA (LVJ81_07870), LVJ81_08525.
  (2R)-3-Sulfolactate <=> 3-Sulfopyruvate. (2R)-3-Sulfolactate + NAD+ <=> 3-Sulfopyruvate + NADH + H+ (R07136, EC 1.1.1.37). Catalysed by malate dehydrogenase: LVJ81_01280.
  2-Hydroxy-5-carboxymethylmuconate semialdehyde <=> 5-Carboxymethyl-2-hydroxymuconate. 2-Hydroxy-5-carboxymethylmuconate semialdehyde + NAD+ + H2O <=> 5-Carboxymethyl-2-hydroxymuconate + NADH + H+ (R04418, EC 1.1.1.312). Catalysed by 2-hydroxy-4-carboxymuconate semialdehyde hemiacetal dehydrogenase: LVJ81_00705.
  5-Carboxymethyl-2-hydroxymuconate <=> 5-Carboxy-2-oxohept-3-enedioate (R04379, EC 5.3.3.10). Catalysed by 5-carboxymethyl-2-hydroxymuconate isomerase: LVJ81_06645.
  Acetoacetate <=> (R)-3-Hydroxybutanoate. (R)-3-Hydroxybutanoate + NAD+ <=> Acetoacetate + NADH + H+ (R01361, EC 1.1.1.30). Catalysed by 3-hydroxybutyrate dehydrogenase: LVJ81_09515.
  Uracil <=> (Z)-3-Ureidoacrylate peracid. Uracil + Reduced FMN + Oxygen <=> (Z)-3-Ureidoacrylate peracid + FMN (R09936, EC 1.14.99.46). Catalysed by flavin reductase: LVJ81_06915.
  1D-myo-Inositol 3-phosphate <=> myo-Inositol. 1D-myo-Inositol 3-phosphate + H2O <=> myo-Inositol + Orthophosphate (R01187, EC 3.1.3.25). Catalysed by myo-inositol-1(or 4)-monophosphatase: LVJ81_09890, LVJ81_12715.
  N4-Acetylaminobutanal <=> 4-Acetamidobutanoate. N4-Acetylaminobutanal + NAD+ + H2O <=> 4-Acetamidobutanoate + NADH + H+ (R05050, EC 1.2.1.3). Catalysed by aldehyde dehydrogenase (NAD+): LVJ81_10540.
  (S)-Malate <=> Pyruvate + CO2. (S)-Malate + NADP+ <=> Pyruvate + CO2 + NADPH + H+ (R00216, EC 1.1.1.40). Catalysed by malate dehydrogenase (oxaloacetate-decarboxylating)(NADP+): LVJ81_04145.
  UDP-alpha-D-galactose <=> UDP-glucose. UDP-glucose <=> UDP-alpha-D-galactose (R00291, EC 5.1.3.2). Catalysed by UDP-glucose 4-epimerase: galE (LVJ81_10640).
  1-Acyl-sn-glycerol 3-phosphate <=> Phosphatidate. Phosphatidate + CoA <=> 1-Acyl-sn-glycerol 3-phosphate + Acyl-CoA (R02241, EC 2.3.1.51). Catalysed by 1-acyl-sn-glycerol-3-phosphate acyltransferase: LVJ81_01180, LVJ81_02335.
  (S)-1-Pyrroline-5-carboxylate <=> L-Proline. L-Proline + NAD+ <=> (S)-1-Pyrroline-5-carboxylate + NADH + H+ (R01248, EC 1.5.1.2). Catalysed by pyrroline-5-carboxylate reductase: proC.
  Prephenate <=> L-Arogenate. Oxaloacetate + L-Arogenate <=> L-Aspartate + Prephenate (R01731, EC 2.6.1.57). Catalysed by aromatic-amino-acid transaminase: LVJ81_02785.
  Benzyl alcohol <=> Benzaldehyde. Benzyl alcohol + NAD+ <=> Benzaldehyde + NADH + H+ (R01763, EC 1.1.1.90). Catalysed by aryl-alcohol dehydrogenase: LVJ81_12900.
  L-Ornithine <=> D-Ornithine (R00672, EC 5.1.1.10). Catalysed by amino-acid racemase: LVJ81_00065.
  L-Arogenate <=> L-Phenylalanine. L-Arogenate <=> L-Phenylalanine + H2O + CO2 (R00691, EC 4.2.1.51). Catalysed by chorismate mutase / prephenate dehydratase: pheA.
  D-Glucose 1-phosphate <=> D-Glucose 6-phosphate (R08639, EC 5.4.2.2). Catalysed by phosphomannomutase / phosphoglucomutase: LVJ81_08905.
  Hexadecanoic acid <=> Palmitoyl-CoA. ATP + Hexadecanoic acid + CoA <=> AMP + Palmitoyl-CoA + Diphosphate (R01280, EC 6.2.1.3). Catalysed by long-chain-fatty-acid---CoA ligase: LVJ81_10485.
  Ubiquinone + NADH + H+ => Ubiquinol + NAD+. Ubiquinone + NADH + H+ + 4 H+ <=> Ubiquinol + NAD+ + 4 H+ (R11945, EC 7.1.1.2). Catalysed by NADH-quinone oxidoreductase subunit E: nuoE (LVJ81_00570); NADH-quinone oxidoreductase subunit F: nuoF (LVJ81_00575); NADH-quinone oxidoreductase subunit G: nuoG (LVJ81_00580); NADH-quinone oxidoreductase subunit H: nuoH (LVJ81_00585); NADH-quinone oxidoreductase subunit I: nuoI (LVJ81_00590); NADH-quinone oxidoreductase subunit J: LVJ81_00595; NADH-quinone oxidoreductase subunit K: nuoK (LVJ81_00600); NADH-quinone oxidoreductase subunit L: nuoL (LVJ81_00605); NADH-quinone oxidoreductase subunit M: LVJ81_00610; NADH-quinone oxidoreductase subunit N: nuoN (LVJ81_00615).
  D-Ribose 5-phosphate <=> 5-Phospho-alpha-D-ribose 1-diphosphate. ATP + D-Ribose 5-phosphate <=> AMP + 5-Phospho-alpha-D-ribose 1-diphosphate (R01049, EC 2.7.6.1). Catalysed by ribose-phosphate pyrophosphokinase: LVJ81_01215.
  2-Oxoadipate <=> Glutaryl-CoA. 2-Oxoadipate + CoA + NAD+ <=> Glutaryl-CoA + CO2 + NADH + H+ (R01933, EC 1.2.1.-). Catalysed by dihydrolipoyl dehydrogenase: LVJ81_01170, lpdA; 2-oxoglutarate dehydrogenase E2 component (dihydrolipoamide succinyltransferase): odhB.
  Malonyl-[acyl-carrier protein] + Hexadecanoyl-[acp] <=> 3-Oxostearoyl-[acp]. Hexadecanoyl-[acp] + Malonyl-[acyl-carrier protein] <=> 3-Oxostearoyl-[acp] + Acyl-carrier protein + CO2 (R07762, EC 2.3.1.179). Catalysed by 3-oxoacyl-[acyl-carrier-protein] synthase II: fabF.
  3-Oxostearoyl-[acp] <=> (3R)-3-Hydroxyoctadecanoyl-[acyl-carrier protein]. 3-Oxostearoyl-[acp] + NADPH + H+ <=> (3R)-3-Hydroxyoctadecanoyl-[acyl-carrier protein] + NADP+ (R07763, EC 1.1.1.100). Catalysed by 3-oxoacyl-[acyl-carrier protein] reductase: fabG, LVJ81_03260.
  (3R)-3-Hydroxyoctadecanoyl-[acyl-carrier protein] <=> (2E)-Octadecenoyl-[acp]. (3R)-3-Hydroxyoctadecanoyl-[acyl-carrier protein] <=> (2E)-Octadecenoyl-[acp] + H2O (R07764, EC 2.3.1.-, 4.2.1.-). Catalysed by 3-hydroxyacyl-[acyl-carrier-protein] dehydratase: fabZ.
  (2E)-Octadecenoyl-[acp] <=> Octadecanoyl-[acyl-carrier protein]. (2E)-Octadecenoyl-[acp] + NADH + H+ <=> Octadecanoyl-[acyl-carrier protein] + NAD+ (R07765, EC 1.3.1.9). Catalysed by enoyl-[acyl-carrier protein] reductase I: fabI.
  Retinol <=> Retinal. Retinol + NAD+ <=> Retinal + NADH + H+ (R02124, EC 1.1.1.1). Catalysed by S-(hydroxymethyl)glutathione dehydrogenase / alcohol dehydrogenase: LVJ81_04570.
  CoA <=> Acyl-carrier protein. CoA + Apo-[acyl-carrier protein] <=> Adenosine 3',5'-bisphosphate + Acyl-carrier protein (R01625, EC 2.7.8.7). Catalysed by holo-[acyl-carrier protein] synthase: acpS (LVJ81_10815).
  (R)-3-Hydroxybutanoyl-CoA <=> Poly-beta-hydroxybutyrate. n (R)-3-Hydroxybutanoyl-CoA <=> Poly-beta-hydroxybutyrate + n CoA (R04254, EC 2.3.1.304). Catalysed by poly[(R)-3-hydroxyalkanoate] polymerase subunit PhaC: LVJ81_07250.
  3-Oxopropanoate <=> beta-Alanine. L-Alanine + 3-Oxopropanoate <=> Pyruvate + beta-Alanine (R00907, EC 2.6.1.18). Catalysed by beta-alanine--pyruvate transaminase: LVJ81_09160.
  3-Oxopropanoate <=> beta-Alanine. beta-Alanine + 2-Oxoglutarate <=> 3-Oxopropanoate + L-Glutamate (R00908, EC 2.6.1.19, 2.6.1.55). Catalysed by 4-aminobutyrate aminotransferase: gabT; taurine---2-oxoglutarate transaminase: LVJ81_06890.
  Propanoyl-CoA <=> 2-Methylacetoacetyl-CoA. Propanoyl-CoA + Acetyl-CoA <=> CoA + 2-Methylacetoacetyl-CoA (R00927, EC 2.3.1.16). Catalysed by acetyl-CoA acyltransferase: LVJ81_10850.
  L-Glutamate <=> L-Glutamine. L-Glutamine + H2O <=> L-Glutamate + Ammonia (R00256, EC 6.3.5.5). Catalysed by carbamoyl-phosphate synthase large subunit: carB; carbamoyl-phosphate synthase small subunit: carA.
  L-Glutamate <=> D-Glutamate (R00260, EC 5.1.1.3). Catalysed by glutamate racemase: murI (LVJ81_03285).
  2-Oxoglutarate <=> L-Glutamate. 2 L-Glutamate + NADP+ <=> L-Glutamine + 2-Oxoglutarate + NADPH + H+ (R00114, EC 1.4.1.13). Catalysed by glutamate synthase (NADPH) large chain: gltB; glutamate synthase (NADPH) small chain: LVJ81_05825.
  L-Glutamate <=> (S)-1-Pyrroline-5-carboxylate. (S)-1-Pyrroline-5-carboxylate + NAD+ + 2 H2O <=> L-Glutamate + NADH + H+ (R00707, EC 1.2.1.88). Catalysed by RHH-type transcriptional regulator, proline utilization regulon repressor / proline dehydrogenase / delta 1-pyrroline-5-carboxylate dehydrogenase: putA.
  2-Oxoglutarate <=> L-Glutamate. L-Glutamate + NAD+ + H2O <=> 2-Oxoglutarate + Ammonia + NADH + H+ (R00243, EC 1.4.1.2). Catalysed by glutamate dehydrogenase: LVJ81_05665.
  L-erythro-4-Hydroxyglutamate <=> L-1-Pyrroline-3-hydroxy-5-carboxylate. L-1-Pyrroline-3-hydroxy-5-carboxylate + NAD+ + 2 H2O <=> L-erythro-4-Hydroxyglutamate + NADH + H+ (R04444, EC 1.2.1.88). Catalysed by RHH-type transcriptional regulator, proline utilization regulon repressor / proline dehydrogenase / delta 1-pyrroline-5-carboxylate dehydrogenase: putA.
  L-erythro-4-Hydroxyglutamate <=> L-1-Pyrroline-3-hydroxy-5-carboxylate. L-1-Pyrroline-3-hydroxy-5-carboxylate + NADP+ + 2 H2O <=> L-erythro-4-Hydroxyglutamate + NADPH + H+ (R04445, EC 1.2.1.88). Catalysed by RHH-type transcriptional regulator, proline utilization regulon repressor / proline dehydrogenase / delta 1-pyrroline-5-carboxylate dehydrogenase: putA.
  L-erythro-4-Hydroxyglutamate <=> L-4-Hydroxyglutamate semialdehyde. L-erythro-4-Hydroxyglutamate + NADH + H+ <=> L-4-Hydroxyglutamate semialdehyde + NAD+ + H2O (R05051, EC 1.2.1.88). Catalysed by RHH-type transcriptional regulator, proline utilization regulon repressor / proline dehydrogenase / delta 1-pyrroline-5-carboxylate dehydrogenase: putA.
  Glyoxylate <=> Glycolate. Glycolate + Acceptor <=> Glyoxylate + Reduced acceptor (R00476, EC 1.1.99.14). Catalysed by glycolate dehydrogenase FAD-linked subunit: LVJ81_09590; glycolate dehydrogenase FAD-binding subunit: glcE; glycolate dehydrogenase iron-sulfur subunit: glcF.
  Glycine <=> L-Threonine. L-Threonine <=> Glycine + Acetaldehyde (R00751, EC 4.1.2.48). Catalysed by threonine aldolase: LVJ81_12365.
  Acetate <=> Acetyl adenylate. ATP + Acetate <=> Diphosphate + Acetyl adenylate (R00316, EC 6.2.1.1). Catalysed by acetyl-CoA synthetase: acs.
  Acetyl adenylate <=> Acetyl-CoA. Acetyl adenylate + CoA <=> AMP + Acetyl-CoA (R00236, EC 6.2.1.1). Catalysed by acetyl-CoA synthetase: acs.
  Acetaldehyde <=> Acetate. Acetaldehyde + NAD+ + H2O <=> Acetate + NADH + H+ (R00710, EC 1.2.1.3). Catalysed by aldehyde dehydrogenase (NAD+): LVJ81_10540.
  Acetaldehyde <=> Acetate. Acetaldehyde + NADP+ + H2O <=> Acetate + NADPH + H+ (R00711, EC 1.2.1.-). Catalysed by aldehyde dehydrogenase: LVJ81_00665.
  Methylphosphonate <=> alpha-D-Ribose 1-methylphosphonate 5-triphosphate. ATP + Methylphosphonate <=> alpha-D-Ribose 1-methylphosphonate 5-triphosphate + Adenine (R10185, EC 2.7.8.37). Catalysed by alpha-D-ribose 1-methylphosphonate 5-triphosphate synthase subunit PhnL: phnL (LVJ81_07465); alpha-D-ribose 1-methylphosphonate 5-triphosphate synthase subunit PhnI: LVJ81_07480; alpha-D-ribose 1-methylphosphonate 5-triphosphate synthase subunit PhnH: phnH (LVJ81_07485); alpha-D-ribose 1-methylphosphonate 5-triphosphate synthase subunit PhnG: phnG (LVJ81_07490).
  alpha-D-Ribose 1-methylphosphonate 5-triphosphate <=> alpha-D-Ribose 1-methylphosphonate 5-phosphate. alpha-D-Ribose 1-methylphosphonate 5-triphosphate + H2O <=> alpha-D-Ribose 1-methylphosphonate 5-phosphate + Diphosphate (R10186, EC 3.6.1.63). Catalysed by alpha-D-ribose 1-methylphosphonate 5-triphosphate diphosphatase: phnM (LVJ81_07460).
  alpha-D-Ribose 1-methylphosphonate 5-phosphate <=> alpha-D-Ribose 1,2-cyclic phosphate 5-phosphate. alpha-D-Ribose 1-methylphosphonate 5-phosphate + S-Adenosyl-L-methionine + Reduced acceptor <=> alpha-D-Ribose 1,2-cyclic phosphate 5-phosphate + Methane + L-Methionine + 5'-Deoxyadenosine + Acceptor (R10204, EC 4.7.1.1). Catalysed by alpha-D-ribose 1-methylphosphonate 5-phosphate C-P lyase: LVJ81_07475.
  alpha-D-Ribose 1,2-cyclic phosphate 5-phosphate <=> D-Ribose 1,5-bisphosphate. alpha-D-Ribose 1,2-cyclic phosphate 5-phosphate + H2O <=> D-Ribose 1,5-bisphosphate (R10205, EC 3.1.4.55). Catalysed by phosphoribosyl 1,2-cyclic phosphate phosphodiesterase: LVJ81_01810, phnP (LVJ81_07450).
  D-Ribose 1,5-bisphosphate <=> 5-Phospho-alpha-D-ribose 1-diphosphate. D-Ribose 1,5-bisphosphate + ATP <=> 5-Phospho-alpha-D-ribose 1-diphosphate + ADP (R06836, EC 2.7.4.23). Catalysed by ribose 1,5-bisphosphokinase: LVJ81_07455.
